Lysine Biosynthesis DAP Pathway in Staphylococcus aureus subsp. aureus MSSA476
Subsystem of Staphylococcus_aureus_subsp._aureus_MSSA476_SEED_model (yw595/SEED), a genome-scale metabolic model of Staphylococcus aureus subsp. aureus MSSA476. It holds 7 reactions and 7 genes.

reaction | equation | compartment | EC | gene rule | PMID
N6-Acetyl-LL-2,6-diaminoheptanedioate amidohydrolase | H2O + N-acetyl-LL-2,6-diaminopimelate ⇌ Acetate + LL-2,6-Diaminopimelate | cytosol | 3.5.1.47 | peg.1327 | -
LL-2,6-Diaminoheptanedioate 2-epimerase | LL-2,6-Diaminopimelate ⇌ meso-2,6-Diaminopimelate | cytosol | 5.1.1.7 | peg.1328 | -
meso-2,6-Diaminoheptanedioate carboxy-lyase | H+ + meso-2,6-Diaminopimelate → CO2 + L-Lysine | cytosol | 4.1.1.20 | peg.1329 | -
L-Aspartate-4-semialdehyde hydro-lyase (adding pyruvate and | Pyruvate + L-Aspartate4-semialdehyde → 2 H2O + H+ + Dihydrodipicolinate | cytosol | 4.2.1.52 | peg.1324 | -
2,3,4,5-Tetrahydrodipicolinate:NADP+ oxidoreductase | NADP + tetrahydrodipicolinate ⇌ NADPH + H+ + Dihydrodipicolinate | cytosol | 1.3.1.26 | peg.1325 | -
Acetyl-CoA:L-2,3,4,5-tetrahydrodipicolinate N2-acetyltransferase | H2O + Acetyl-CoA + tetrahydrodipicolinate ⇌ CoA + L-2-Acetamido-6-oxopimelate | cytosol | 2.3.1.89 | peg.1326 | -
Acetyl-L,L-diaminopimelate aminotransferase | 2-Oxoglutarate + N-acetyl-LL-2,6-diaminopimelate ⇌ L-Glutamate + L-2-Acetamido-6-oxopimelate | cytosol | 2.6.1.- | peg.977 | -

Genes: peg.1329, peg.1327, peg.1328, peg.1324, peg.1326, peg.1325, peg.977